Cardiolipin Biosynthesis CL(10:0/11:0/17:0/25:0) (SMP0176048, PW177740)

Organism: Homo sapiens
Category: Metabolic

Description:
Cardiolipin (CL) is an important component of the inner mitochondrial membrane where it constitutes about 20% of the total lipid composition. It is essential for the optimal function of numerous enzymes that are involved in mitochondrial energy metabolism (Wikipedia). Cardiolipin biosynthesis occurs mainly in the mitochondria, but there also exists an alternative synthesis route for CDP-diacylglycerol that takes place in the endoplasmic reticulum. This second route may supplement this pathway. All membrane-localized enzymes are coloured dark green in the image. First, dihydroxyacetone phosphate (or glycerone phosphate) from glycolysis is used by the cytosolic enzyme glycerol-3-phosphate dehydrogenase [NAD(+)] to synthesize sn-glycerol 3-phosphate. Second, the mitochondrial outer membrane enzyme glycerol-3-phosphate acyltransferase esterifies an acyl-group to the sn-1 position of sn-glycerol 3-phosphate to form 1-acyl-sn-glycerol 3-phosphate (lysophosphatidic acid or LPA). Third, the enzyme 1-acyl-sn-glycerol-3-phosphate acyltransferase converts LPA into phosphatidic acid (PA or 1,2-diacyl-sn-glycerol 3-phosphate) by esterifying an acyl-group to the sn-2 position of the glycerol backbone. PA is then transferred to the inner mitochondrial membrane to continue cardiolipin synthesis. Fourth, magnesium-dependent phosphatidate cytidylyltransferase catalyzes the conversion of PA into CDP-diacylglycerol. Fifth, CDP-diacylglycerol--glycerol-3-phosphate 3-phosphatidyltransferase synthesizes phosphatidylglycerophosphate (PGP). Sixth, phosphatidylglycerophosphatase and protein-tyrosine phosphatase dephosphorylates PGP to form phosphatidylglycerol (PG). Last, cardiolipin synthase catalyzes the synthesis of cardiolipin by transferring a phosphatidyl group from a second CDP-diacylglycerol to PG. It requires a divalent metal cation cofactor.

Metabolites:
Coenzyme A; Cytidine monophosphate; Cytidine triphosphate; Decanoyl-CoA; Dihydroxyacetone phosphate; Glycerol 3-phosphate; Hydrogen Ion; LysoPA(10:0/0:0); NAD; NADH; PG(16:0/16:0); Phosphate; Pyrophosphate; Undecanoyl-CoA; Water

References:
PMID 16678169, PMID 21173190, PMID 22409430, PMID 18238778, PMID 16460752, PMID 24549054, PMID 7772607, PMID 14702039, PMID 17974005